One subsystem of BiGGr 1412834_4, a genome-scale metabolic model of Escherichia coli FAP1 (genome 1412834.4): 23 reactions and 37 genes.
The model file names no subsystems; reactions are grouped by the subsystem or pathway that their identifiers have in BiGG, VMH, KEGG or MetaCyc, so a group may be only a fragment of its pathway.

1. enolase, EC 4.2.1.11
   2-phosphonato-D-glycerate(3-) <=> water + phosphonatoenolpyruvate  (cytosol)
   Genes: CKAPEBPO_03301

2. pyruvate kinase, EC 2.7.1.40
   ADP(3-) + hydron + phosphonatoenolpyruvate => ATP(4-) + pyruvate  (cytosol)
   Genes: CKAPEBPO_02362 or CKAPEBPO_02177

3. glucose-1-phosphate adenylyltransferase, EC 2.7.7.27
   ATP(4-) + D-glucopyranose 1-phosphate(2-) + hydron => ADP alpha-D-glucoside(2-) + diphosphate(3-)  (cytosol)
   Genes: CKAPEBPO_04019

4. phosphoenolpyruvate synthase, EC 2.7.9.2
   ATP(4-) + water + pyruvate => adenosine 5'-monophosphate(2-) + 2 hydron + phosphonatoenolpyruvate + hydrogenphosphate  (cytosol)
   Genes: CKAPEBPO_02203

5. glyceraldehyde-3-phosphate dehydrogenase, EC 1.2.1.12, 1.2.1.59
   glyceraldehyde 3-phosphate(2-) + NAD(1-) + hydrogenphosphate <=> 3-phosphonato-D-glyceroyl phosphate(4-) + hydron + NADH(2-)  (cytosol)
   Genes: CKAPEBPO_02284 or CKAPEBPO_01933

6. phosphoglycerate kinase, EC 2.7.2.3
   3-phosphonato-D-glycerate(3-) + ATP(4-) <=> 3-phosphonato-D-glyceroyl phosphate(4-) + ADP(3-)  (cytosol)
   Genes: CKAPEBPO_03441

7. hexokinase (D-glucose:ATP), EC 2.7.1.1, 2.7.1.2
   ATP(4-) + D-glucopyranose => ADP(3-) + D-glucopyranose 6-phosphate(2-) + hydron  (cytosol)
   Genes: CKAPEBPO_02894

8. glucose-6-phosphate isomerase, EC 5.3.1.9
   D-glucopyranose 6-phosphate(2-) <=> beta-D-fructofuranose 6-phosphate(2-)  (cytosol)
   Genes: CKAPEBPO_00066

9. fructose 6-phosphate aldolase, EC 4.1.2
   beta-D-fructofuranose 6-phosphate(2-) <=> dihydroxyacetone + glyceraldehyde 3-phosphate(2-)  (cytosol)
   Genes: CKAPEBPO_01351 or CKAPEBPO_04619

10. fructose-bisphosphate aldolase, EC 4.1.2.13
   beta-D-fructofuranose 1,6-bisphosphate(4-) <=> glycerone phosphate(2-) + glyceraldehyde 3-phosphate(2-)  (cytosol)
   Genes: CKAPEBPO_03440 or CKAPEBPO_02613

11. triose-phosphate isomerase, EC 5.3.1.1
   glycerone phosphate(2-) <=> glyceraldehyde 3-phosphate(2-)  (cytosol)
   Genes: CKAPEBPO_04588

12. phosphofructokinase, EC 2.7.1.11
   ATP(4-) + beta-D-fructofuranose 6-phosphate(2-) => ADP(3-) + beta-D-fructofuranose 1,6-bisphosphate(4-) + hydron  (cytosol)
   Genes: CKAPEBPO_04585 or CKAPEBPO_02225

13. fructose-bisphosphatase, EC 3.1.3.11
   beta-D-fructofuranose 1,6-bisphosphate(4-) + water => beta-D-fructofuranose 6-phosphate(2-) + hydrogenphosphate  (cytosol)
   Genes: CKAPEBPO_00276 or CKAPEBPO_04594 or CKAPEBPO_03450 or CKAPEBPO_04312

14. glucose-6-phosphate phosphatase, EC 3.1.3.58, 3.1.3.9
   D-glucopyranose 6-phosphate(2-) + water => D-glucopyranose + hydrogenphosphate  (cytosol)
   Genes: CKAPEBPO_01348 or CKAPEBPO_04443 or CKAPEBPO_02810

15. pyruvate dehydrogenase, EC 1.2.1, 1.2.1.51, 1.2.4.1
   coenzyme A(4-) + NAD(1-) + pyruvate => acetyl-CoA(4-) + carbon dioxide + NADH(2-)  (cytosol)
   Genes: CKAPEBPO_00628 and CKAPEBPO_00629 and CKAPEBPO_00627

16. Glycogen synthase (ADPGlc)
   ADP alpha-D-glucoside(2-) => Glycogen + ADP(3-) + hydron  (cytosol)
   Genes: CKAPEBPO_04018

17. Glycogen phosphorylase
   Glycogen + hydrogenphosphate => D-glucopyranose 1-phosphate(2-)  (cytosol)
   Genes: CKAPEBPO_04017 or CKAPEBPO_04004

18. Glucose-1-phosphatase, EC 3.1.3.10
   D-glucopyranose 1-phosphate(2-) + water => D-glucopyranose + hydrogenphosphate  (cytosol)
   Genes: CKAPEBPO_02810 or CKAPEBPO_04504 or CKAPEBPO_04312

19. 1,4-alpha-glucan branching enzyme (glycogen -> bglycogen)
   Glycogen => Branching glycogen  (cytosol)
   Genes: CKAPEBPO_04021

20. Glycogen phosphorylase
   Branching glycogen + hydrogenphosphate => D-glucopyranose 1-phosphate(2-)  (cytosol)
   Genes: CKAPEBPO_04004 or CKAPEBPO_04017

21. 1,4-alpha-glucan branching enzyme (glycogen -> bglycogen)
   Branching glycogen => Glycogen  (cytosol)
   Genes: CKAPEBPO_04020

22. Glucose-1-phosphatase, EC 3.1.3.10
   D-glucopyranose 1-phosphate(2-) + water => D-glucopyranose + hydrogenphosphate  (periplasm)
   Genes: CKAPEBPO_01529 or CKAPEBPO_00868

23. phosphoglycerate mutase, EC 5.4.2.1, 5.4.2.11, 5.4.2.12
   2-phosphonato-D-glycerate(3-) <=> 3-phosphonato-D-glycerate(3-)  (cytosol)
   Genes: CKAPEBPO_01229 or CKAPEBPO_04225

Subsystem: Glycolysis/Gluconeogenesis